Homologous recombination - Asticcacaulis sp. DW145
KEGG pathway astd03440
Organism: Asticcacaulis sp. DW145 (Prokaryotes > Bacteria > Alphaproteobacteria > Asticcacaulis)
Projected from a reference pathway through KEGG orthologs, so not all of it need apply to this organism.
Only part of this genome's gene assignments is listed here.
Class: Genetic Information Processing > Replication and repair

Homologous recombination (HR) is essential for the accurate repair of DNA double-strand breaks (DSBs), potentially lethal lesions. HR takes place in the late S-G2 phase of the cell cycle and involves the generation of a single-stranded region of DNA, followed by strand invasion, formation of a Holliday junction, DNA synthesis using the intact strand as a template, branch migration and resolution. It is investigated that RecA/Rad51 family proteins play a central role. The breast cancer susceptibility protein Brca2 and the RecQ helicase BLM (Bloom syndrome mutated) are tumor suppressors that maintain genome integrity, at least in part, through HR.

Genes
  pnp (ATDW_01130): polyribonucleotide nucleotidyltransferase [K00962; EC 2.7.7.8]
  ruvC (ATDW_15290): (GenBank) crossover junction endodeoxyribonuclease RuvC [K01159; EC 3.1.21.10]
  ATDW_26990: replicative DNA helicase [K02314; EC 5.6.2.3]
  ATDW_21860: DNA primase [K02316; EC 2.7.7.101]
  polA (ATDW_18150): (GenBank) DNA polymerase I [K02335; EC 2.7.7.7]
  dnaE (ATDW_28390): (GenBank) DNA polymerase III subunit alpha [K02337; EC 2.7.7.7]
  ATDW_00020: DNA polymerase III subunit beta [K02338; EC 2.7.7.7]
  ATDW_30320: DNA polymerase III subunit chi [K02339; EC 2.7.7.7]
  ATDW_00630: DNA polymerase III subunit delta [K02340; EC 2.7.7.7]
  ATDW_28780: DNA polymerase III subunit delta' [K02341; EC 2.7.7.7]
  dnaQ (ATDW_00780): (GenBank) DNA polymerase III subunit epsilon [K02342; EC 2.7.7.7]
  ATDW_34700: 3'-5' exonuclease [K02342; EC 2.7.7.7]
  ATDW_06880: DNA polymerase III subunit gamma/tau [K02343; EC 2.7.7.7]
  ssb (ATDW_31050): (GenBank) single-stranded DNA-binding protein [K03111]
  ssb (ATDW_36930): (GenBank) single-stranded DNA-binding protein [K03111]
  ruvA (ATDW_15280): (GenBank) Holliday junction branch migration protein RuvA [K03550]
  ruvB (ATDW_15270): (GenBank) Holliday junction branch migration DNA helicase RuvB [K03551; EC 5.6.2.4]
  recA (ATDW_24650): (GenBank) recombinase RecA [K03553]
  recO (ATDW_29610): (GenBank) DNA repair protein RecO [K03584]
  recF (ATDW_00030): (GenBank) DNA replication/repair protein RecF [K03629]
  recN (ATDW_15110): (GenBank) DNA repair protein RecN [K03631]
  ATDW_22160: RecQ family ATP-dependent DNA helicase [K03654; EC 5.6.2.4]
  recG (ATDW_28890): (GenBank) ATP-dependent DNA helicase RecG [K03655; EC 5.6.2.4]
  ATDW_08260: UvrD-helicase domain-containing protein [K03657; EC 5.6.2.4]
  ATDW_15950: UvrD-helicase domain-containing protein [K03657; EC 5.6.2.4]
  ATDW_02290: primosomal protein N' [K04066; EC 5.6.2.4]
  recR (ATDW_06900): (GenBank) recombination mediator RecR [K06187]
  recJ (ATDW_28210): (GenBank) single-stranded-DNA-specific exonuclease RecJ [K07462; EC 3.1.-.-]
  addA (ATDW_01370): (GenBank) double-strand break repair helicase AddA [K16898; EC 5.6.2.4, 3.1.-.-]
  addB (ATDW_01380): (GenBank) double-strand break repair protein AddB [K16899; EC 5.6.2.4, 3.1.-.-]
